Pathway: 2-Oxocarboxylic acid metabolism - Polistes canadensis
KEGG pathway pcf01210
Organism: Polistes canadensis (Eukaryotes > Animals > Insects > Hymenoptera)
The steps and any description are KEGG's general ones. This genome's genes are matched to them by orthology.
Class: Pathway map

2-Oxocarboxylic acids, also called 2-oxo acids and alpha-keto acids, are the most elementary set of metabolites that includes pyruvate (2-oxopropanoate), 2-oxobutanoate, oxaloacetate (2-oxosuccinate) and 2-oxoglutarate. This diagram illustrates the architecture of chain extension and modification reaction modules for 2-oxocarboxylic acids. The chain extension module RM001 is a tricarboxylic pathway where acetyl-CoA derived carbon is used to extend the chain length by one. The chain modification modules RM002 (including RM032) and RM033, together with a reductive amination step (RC00006 or RC00036), generate basic and branched-chain amino acids, respectively. The modification module RM030 is used in the biosynthesis of glucosinolates, a class of plant secondary metabolites, for conversion to oxime followed by addition of thio-glucose moiety. Furthermore, the chain extension from 2-oxoadipate to 2-oxosuberate is followed by coenzyme B biosynthesis in methonogenic archaea.

Citrate cycle, first carbon oxidation, oxaloacetate => 2-oxoglutarate (module M00010, complete in this genome):
(1) Oxaloacetate + Acetyl-CoA => Citrate. Citrate + CoA <=> Acetyl-CoA + H2O + Oxaloacetate (R00351, EC 2.3.3.1). Catalysed by citrate synthase: 106785699, kdn (106788830).
(2) Citrate => Isocitrate. Citrate <=> cis-Aconitate + H2O (R01325, EC 4.2.1.3). Catalysed by aconitate hydratase: 106789177, 106791048. Then: Isocitrate <=> cis-Aconitate + H2O (R01900, EC 4.2.1.3). Catalysed by aconitate hydratase: 106789177, 106791048. Alternatively: Citrate <=> Isocitrate (R01324, EC 4.2.1.3). Catalysed by aconitate hydratase: 106789177, 106791048.
(3) Isocitrate => 2-Oxoglutarate. Isocitrate + NADP+ <=> Oxalosuccinate + NADPH + H+ (R01899, EC 1.1.1.42). Catalysed by isocitrate dehydrogenase: Idh (106785117). Then: Oxalosuccinate <=> 2-Oxoglutarate + CO2 (R00268, EC 1.1.1.42). Catalysed by isocitrate dehydrogenase: Idh. Alternatively: Isocitrate + NADP+ <=> 2-Oxoglutarate + CO2 + NADPH + H+ (R00267, EC 1.1.1.42). Catalysed by isocitrate dehydrogenase: Idh. Alternatively: Isocitrate + NAD+ <=> 2-Oxoglutarate + CO2 + NADH + H+ (R00709, EC 1.1.1.41). Catalysed by isocitrate dehydrogenase (NAD+): Idh3g (106788430), Idh3a (106790443), Idh3b (106791771).

Further reactions:
3-Methyl-2-oxobutanoic acid <=> L-Valine. L-Valine + 2-Oxoglutarate <=> 3-Methyl-2-oxobutanoic acid + L-Glutamate (R01214, EC 2.6.1.42). Catalysed by branched-chain amino acid aminotransferase: Bcat (106786232).
(S)-3-Methyl-2-oxopentanoic acid <=> L-Isoleucine. L-Isoleucine + 2-Oxoglutarate <=> (S)-3-Methyl-2-oxopentanoic acid + L-Glutamate (R02199, EC 2.6.1.42). Catalysed by branched-chain amino acid aminotransferase: Bcat.
N-Acetylornithine => L-Ornithine. N-Acetylornithine + H2O <=> Acetate + L-Ornithine (R00669, EC 3.5.1.14). Catalysed by aminoacylase: 106788996.
2-Oxoglutarate <=> L-Glutamate. L-Alanine + 2-Oxoglutarate <=> Pyruvate + L-Glutamate (R00258, EC 2.6.1.2). Catalysed by alanine transaminase: 106793981.
Links 2-Oxoglutarate + L-Phenylalanine and L-Glutamate + Phenylpyruvate. L-Phenylalanine + 2-Oxoglutarate <=> Phenylpyruvate + L-Glutamate (R00694, EC 2.6.1.1). Catalysed by aspartate aminotransferase, cytoplasmic: Got1 (106788930); aspartate aminotransferase, mitochondrial: Got2 (106784732).
Links 2-Oxoglutarate + L-Tyrosine and L-Glutamate + 3-(4-Hydroxyphenyl)pyruvate. L-Tyrosine + 2-Oxoglutarate <=> 3-(4-Hydroxyphenyl)pyruvate + L-Glutamate (R00734, EC 2.6.1.1). Catalysed by aspartate aminotransferase, cytoplasmic: Got1; aspartate aminotransferase, mitochondrial: Got2.
2-Oxoglutarate => Succinyl-CoA. 2-Oxoglutarate + CoA + NAD+ <=> Succinyl-CoA + CO2 + NADH + H+ (R08549, EC 1.2.1.105). Catalysed by 2-oxoglutarate dehydrogenase E1 component: Nc73EF (106792077); dihydrolipoyl dehydrogenase: 106786681; 2-oxoglutarate dehydrogenase E2 component (dihydrolipoamide succinyltransferase): 106787931.
2-Oxoadipate => Glutaryl-CoA. 2-Oxoadipate + CoA + NAD+ <=> Glutaryl-CoA + CO2 + NADH + H+ (R01933, EC 1.2.1.-). Catalysed by dihydrolipoyl dehydrogenase: 106786681; 2-oxoglutarate dehydrogenase E2 component (dihydrolipoamide succinyltransferase): 106787931; 2-oxoadipate dehydrogenase E1 component: 106784155.
2-Oxoadipate <=> L-2-Aminoadipate. L-2-Aminoadipate + 2-Oxoglutarate <=> 2-Oxoadipate + L-Glutamate (R01939, EC 2.6.1.39). Catalysed by kynurenine/2-aminoadipate aminotransferase: 106788265, 106788958.
Pyruvate => Acetyl-CoA. Pyruvate + CoA + NAD+ <=> Acetyl-CoA + CO2 + NADH + H+ (R00209, EC 1.2.1.104). Catalysed by pyruvate dehydrogenase E1 component subunit alpha: 106793131, 106793527; pyruvate dehydrogenase E1 component subunit beta: 106787417, Pdhb (106790492); dihydrolipoyl dehydrogenase: 106786681; pyruvate dehydrogenase E2 component (dihydrolipoyllysine-residue acetyltransferase): muc (106788596), 106791631.
3-Methyl-2-oxobutanoic acid => 2-Methylpropanoyl-CoA. 3-Methyl-2-oxobutanoic acid + CoA + NAD+ <=> 2-Methylpropanoyl-CoA + CO2 + NADH + H+ (R01210, EC 1.2.1.25). Catalysed by 2-oxoisovalerate dehydrogenase E1 component subunit alpha: BckdhA (106792148); 2-oxoisovalerate dehydrogenase E1 component subunit beta: BckdhB (106787820); dihydrolipoyl dehydrogenase: 106786681; 2-oxoisovalerate dehydrogenase E2 component (dihydrolipoyl transacylase): Dbct (106789391).
2-Oxobutanoate <=> (S)-2-Aminobutanoate. (S)-2-Aminobutanoate + 2-Oxoglutarate <=> 2-Oxobutanoate + L-Glutamate (R10991, EC 2.6.1.42). Catalysed by branched-chain amino acid aminotransferase: Bcat.
2-Oxobutanoate <=> (S)-2-Aminobutanoate. L-Alanine + 2-Oxobutanoate <=> Pyruvate + (S)-2-Aminobutanoate (R10992, EC 2.6.1.44). Catalysed by alanine-glyoxylate transaminase / (R)-3-amino-2-methylpropionate-pyruvate transaminase: 106791427.
(S)-3-Methyl-2-oxopentanoic acid => (S)-2-Methylbutanoyl-CoA. (S)-3-Methyl-2-oxopentanoic acid + CoA + NAD+ <=> (S)-2-Methylbutanoyl-CoA + CO2 + NADH + H+ (R03171, EC 1.2.1.25). Catalysed by 2-oxoisovalerate dehydrogenase E1 component subunit alpha: BckdhA; 2-oxoisovalerate dehydrogenase E1 component subunit beta: BckdhB; dihydrolipoyl dehydrogenase: 106786681; 2-oxoisovalerate dehydrogenase E2 component (dihydrolipoyl transacylase): Dbct.
Oxaloacetate <=> L-Aspartate. L-Aspartate + 2-Oxoglutarate <=> Oxaloacetate + L-Glutamate (R00355, EC 2.6.1.1). Catalysed by aspartate aminotransferase, cytoplasmic: Got1; aspartate aminotransferase, mitochondrial: Got2.
4-Methyl-2-oxopentanoate <=> L-Leucine. L-Leucine + 2-Oxoglutarate <=> 4-Methyl-2-oxopentanoate + L-Glutamate (R01090, EC 2.6.1.42). Catalysed by branched-chain amino acid aminotransferase: Bcat.
4-Methyl-2-oxopentanoate => 3-Methylbutanoyl-CoA. 4-Methyl-2-oxopentanoate + CoA + NAD+ <=> 3-Methylbutanoyl-CoA + CO2 + NADH + H+ (R01651, EC 1.2.1.25). Catalysed by 2-oxoisovalerate dehydrogenase E1 component subunit alpha: BckdhA; 2-oxoisovalerate dehydrogenase E1 component subunit beta: BckdhB; dihydrolipoyl dehydrogenase: 106786681; 2-oxoisovalerate dehydrogenase E2 component (dihydrolipoyl transacylase): Dbct.
L-Alanine <=> Pyruvate. L-Alanine + Glyoxylate <=> Pyruvate + Glycine (R00369, EC 2.6.1.44). Catalysed by alanine-glyoxylate transaminase / (R)-3-amino-2-methylpropionate-pyruvate transaminase: 106791427; alanine-glyoxylate transaminase / serine-glyoxylate transaminase / serine-pyruvate transaminase: Agxt (106789495).
Links 2-Oxo-5-methylthiopentanoic acid and Homomethionine. 2-Oxo-5-methylthiopentanoic acid + L-Amino acid <=> Homomethionine + 2-Oxo acid (R08622, EC 2.6.1.-). Catalysed by branched-chain amino acid aminotransferase: Bcat.
Links 2-Oxo-6-methylthiohexanoic acid and Dihomomethionine. 2-Oxo-6-methylthiohexanoic acid + L-Amino acid <=> Dihomomethionine + 2-Oxo acid (R08626, EC 2.6.1.-). Catalysed by branched-chain amino acid aminotransferase: Bcat.

Modules complete in this genome:
Citrate cycle, first carbon oxidation, oxaloacetate => 2-oxoglutarate (M00010)
Citrate cycle, second carbon oxidation, 2-oxoglutarate => oxaloacetate (M00011)
Pyruvate oxidation, pyruvate => acetyl-CoA (M00307)
